Cardiolipin Biosynthesis CL(15:0/20:0/20:0/22:0) (SMP0098172, PW099195)

Organism: Drosophila melanogaster
Category: Metabolite Pathway / Metabolic

Summary
Cardiolipin (CL) is an important component of the inner mitochondrial membrane where it constitutes about 20% of the total lipid composition. It is essential for the optimal function of numerous enzymes that are involved in mitochondrial energy metabolism (Wikipedia). Cardiolipin biosynthesis occurs mainly in the mitochondria, but there also exists an alternative synthesis route for CDP-diacylglycerol that takes place in the endoplasmic reticulum. This second route may supplement this pathway. All membrane-localized enzymes are coloured dark green in the image. First, dihydroxyacetone phosphate (or glycerone phosphate) from glycolysis is used by the cytosolic enzyme glycerol-3-phosphate dehydrogenase [NAD(+)] to synthesize sn-glycerol 3-phosphate. Second, the mitochondrial outer membrane enzyme glycerol-3-phosphate acyltransferase esterifies an acyl-group to the sn-1 position of sn-glycerol 3-phosphate to form 1-acyl-sn-glycerol 3-phosphate (lysophosphatidic acid or LPA). Third, the enzyme 1-acyl-sn-glycerol-3-phosphate acyltransferase converts LPA into phosphatidic acid (PA or 1,2-diacyl-sn-glycerol 3-phosphate) by esterifying an acyl-group to the sn-2 position of the glycerol backbone. PA is then transferred to the inner mitochondrial membrane to continue cardiolipin synthesis. Fourth, magnesium-dependent phosphatidate cytidylyltransferase catalyzes the conversion of PA into CDP-diacylglycerol. Fifth, CDP-diacylglycerol--glycerol-3-phosphate 3-phosphatidyltransferase synthesizes phosphatidylglycerophosphate (PGP). Sixth, phosphatidylglycerophosphatase and protein-tyrosine phosphatase dephosphorylates PGP to form phosphatidylglycerol (PG). Last, cardiolipin synthase catalyzes the synthesis of cardiolipin by transferring a phosphatidyl group from a second CDP-diacylglycerol to PG. It requires a divalent metal cation cofactor.

Reactions and transport
1. NADH + Dihydroxyacetone phosphate + Hydrogen Ion => NAD + Glycerol 3-phosphate; catalysed by Glycerol-3-phosphate dehydrogenase [NAD(+)], cytoplasmic (Gpdh)
2. Pentadecanoyl-CoA + Glycerol 3-phosphate => Coenzyme A + LPA(15:0/0:0); catalysed by BcDNA.GH07066 (mino)
3. Eicosanoyl-CoA + LPA(15:0/0:0) => Coenzyme A + PA(15:0/20:0); catalysed by 1-acyl-sn-glycerol-3-phosphate acyltransferase (Agpat1)
4. Transport: PA(15:0/20:0) [Mitochondrial Outer Membrane] => PA(15:0/20:0) [Mitochondrial Inner Membrane]
5. Cytidine triphosphate + PA(15:0/20:0) => Pyrophosphate + CDP-DG(15:0/20:0); catalysed by Phosphatidate cytidylyltransferase (CdsA-RA); EC 2.7.7.41
6. Glycerol 3-phosphate + CDP-DG(15:0/20:0) => Cytidine monophosphate + PGP(15:0/20:0); catalysed by CDP-diacylglycerol--glycerol-3-phosphate 3-phosphatidyltransferase (PL D); EC 2.7.8.5
7. Water + PGP(15:0/20:0) => PG(15:0/20:0) + Phosphate; catalysed by Phosphatidylglycerophosphatase and protein-tyrosine phosphatase 1 (PTPMT1)
8. PG(15:0/20:0) + CDP-DG(20:0/22:0) => Cytidine monophosphate + CL(15:0/20:0/20:0/22:0); catalysed by Probable cardiolipin synthase (CMP-forming) (CLS)

Linked pathways
Glycolysis via Dihydroxyacetone phosphate

Proteins
Phosphatidate cytidylyltransferase (CdsA-RA, B6IDT4); BcDNA.GH07066 (mino, Q9Y137); 1-acyl-sn-glycerol-3-phosphate acyltransferase (Agpat1, Q9VYJ4); Glycerol-3-phosphate dehydrogenase [NAD(+)], cytoplasmic (Gpdh, Q9VML0); CDP-diacylglycerol--glycerol-3-phosphate 3-phosphatidyltransferase (PL D, Q9VE36); Phosphatidylglycerophosphatase and protein-tyrosine phosphatase 1 (PTPMT1, Q9VCI6); Probable cardiolipin synthase (CMP-forming) (CLS, Q9VBN4)

Metabolites
CDP-DG(15:0/20:0); CDP-DG(20:0/22:0); CL(15:0/20:0/20:0/22:0); Coenzyme A; Cytidine monophosphate; Cytidine triphosphate; Dihydroxyacetone phosphate; Eicosanoyl-CoA; Glycerol 3-phosphate; Hydrogen Ion; LPA(15:0/0:0); NAD; NADH; PA(15:0/20:0); PG(15:0/20:0); PGP(15:0/20:0); Pentadecanoyl-CoA; Phosphate; Pyrophosphate; Water

References
PMID 21676256, PMID 22409430, PMID 21985965, PMID 10731132, PMID 12537568, PMID 12537572